One subsystem of 56425.4 (emmamglass/ProbioticsAndWomensHealth), a genome-scale metabolic model of Mycobacterium bohemicum: 5 reactions and 14 genes.
The model file names no subsystems; reactions are grouped by the subsystem or pathway that their identifiers have in BiGG, VMH, KEGG or MetaCyc, so a group may be only a fragment of its pathway.
Gene identifiers with a prefix, such as mfj:MFLOJ_38680, appear to be sequence matches in KEGG and can belong to other species.

1. 2,5-Diaminohexanoate:NAD+ oxidoreductase (deaminating), EC 1.4.1.12
   2,5-Diaminohexanoate + H2O + NAD <=> 2-Amino-5-oxohexanoate + NADH + NH3 + H+  (cytosol)
   Genes: mfj:MFLOJ_38680 or mir:OCQ_15750 or mfj:MFLOJ_25310 or mit:OCO_20960 or mav:MAV_4999 or myo:OEM_03200 or mpa:MAP_2013c or mpa:MAP_3576 or myo:OEM_09330 or mdu:MDUV_00200

2. 2,5-Diaminohexanoate:NADP+ oxidoreductase (deaminating), EC 1.4.1.12
   H2O + NADP + 2,5-Diaminohexanoate <=> NADPH + NH3 + H+ + 2-Amino-5-oxohexanoate  (cytosol)
   Genes: mfj:MFLOJ_38680 or mir:OCQ_15750 or mfj:MFLOJ_25310 or mit:OCO_20960 or mav:MAV_4999 or myo:OEM_03200 or mpa:MAP_2013c or mpa:MAP_3576 or myo:OEM_09330 or mdu:MDUV_00200

3. L-lysine 6-monooxygenase (NADPH), EC 1.14.13.59
   NADPH + O2 + L-Lysine => H2O + NADP + N6-Hydroxy-L-lysine  (cytosol)
   Genes: spoi:IMCC21906_00377

4. Acetyl-CoA:N6-hydroxy-L-lysine 6-acetyltransferase, EC 2.3.1.102
   N6-Hydroxy-L-lysine + Acetyl-CoA => N6-Acetyl-N6-hydroxylysine + CoA  (cytosol)
   Genes: srn:A4G23_04769

5. glutarate-semialdehyde:NAD+ oxidoreductase, EC 1.2.1.20
   5-Oxopentanoate + H2O + NAD <=> Glutarate + NADH + 2 H+  (cytosol)
   Genes: msg:MSMEI_3218 or mchi:AN480_25220

Genes: mfj:MFLOJ_38680, mir:OCQ_15750, mfj:MFLOJ_25310, mit:OCO_20960, mav:MAV_4999, myo:OEM_03200, mpa:MAP_2013c, mpa:MAP_3576, myo:OEM_09330, mdu:MDUV_00200, srn:A4G23_04769, spoi:IMCC21906_00377, msg:MSMEI_3218, mchi:AN480_25220

Subsystem: Lysine degradation